One subsystem of Quek2008 - Genome-scale metabolic network of Mus musculus (ankueken/concordant_complexes), a genome-scale metabolic model of an organism or community that the file does not name: 4 reactions.
The model file names no subsystems; reactions are grouped by the subsystem or pathway that their identifiers have in BiGG, VMH, KEGG or MetaCyc, so a group may be only a fragment of its pathway.

reaction | equation | compartment | EC | gene rule | PMID
rxn04219 | Gibberellin A20 -> Gibberellin A5 | cytosol | - | - | -
rxn04220 | Gibberellin A5 -> Gibberellin A3 | cytosol | - | - | -
rxn04222 | Gibberellin A9 -> 2,3-Dehydro-gibberellin A9 | cytosol | - | - | -
rxn04223 | 2,3-Dehydro-gibberellin A9 -> Gibberellin A7 | cytosol | - | - | -

Subsystem: Diterpenoid biosynthesis